Citrate cycle (TCA cycle) in Streptococcus pyogenes serotype M49 (strain NZ131)
Subsystem of Path2Models BMID000000140874, a genome-scale metabolic model of Streptococcus pyogenes serotype M49 (strain NZ131). It holds 18 reactions and 14 genes.
The model assigns no subsystems; reactions are grouped by the KEGG pathway of their KEGG reaction, so a group may be only a fragment of its pathway. Arrows are two-way because the pipeline did not curate directions.

- H2O + cis-aconitate(3-) <-> citrate in the intracellular. citrate hydro-lyase (cis-aconitate-forming) (EC 4.2.1.3, 4.2.1.4), no gene assigned.
- H2O + acetyl-CoA(4-) + oxaloacetate <-> H(+) + CoA + citrate in the intracellular. acetyl-CoA:oxaloacetate C-acetyltransferase (thioester-hydrolysing) (EC 2.3.3.1, 2.3.3.3, 4.1.3.7), encoded by Spy49_0934 or Spy49_0936 or Spy49_0937.
- CoA + citrate + ATP <-> acetyl-CoA(4-) + oxaloacetate + ADP + phosphate in the intracellular. acetyl-CoA:oxaloacetate C-acetyltransferase [(pro-S)-carboxymethyl-forming, ADP-phosphorylating] (EC 2.3.3.8, 4.1.3.6), encoded by Spy49_0934 or Spy49_0936 or Spy49_0937.
- dihydrolipoylprotein + acetyl-CoA(4-) <-> CoA + [Dihydrolipoyllysine-residue acetyltransferase] S-acetyldihydrolipoyllysine in the intracellular. acetyl-CoA:enzyme N6-(dihydrolipoyl)lysine S-acetyltransferase (EC 2.3.1.12), encoded by Spy49_0809 or Spy49_0807 or Spy49_0808 or Spy49_0810.
- H(+) + [Dihydrolipoyllysine-residue acetyltransferase] S-acetyldihydrolipoyllysine + Thiamine diphosphate <-> 2-Hydroxyethyl-ThPP + Enzyme N6-(lipoyl)lysine in the intracellular. R03270 (EC 1.2.4.1), encoded by Spy49_0807 or Spy49_0808 or Spy49_0809 or Spy49_0810.
- H(+) + H(+) + pyruvate + Thiamine diphosphate <-> CO(2) + 2-Hydroxyethyl-ThPP in the intracellular. pyruvate:thiamin diphosphate acetaldehydetransferase (decarboxylating) (EC 1.2.4.1, 2.2.1.6, 4.1.1.1), encoded by Spy49_0807 or Spy49_0808 or Spy49_0809 or Spy49_0810.
- H(+) + CO(2) + reduced ferredoxin + acetyl-CoA(4-) <-> CoA + oxidized ferredoxin + pyruvate in the intracellular. pyruvate:ferredoxin 2-oxidoreductase (CoA-acetylating) (EC 1.2.7.-, 1.2.7.1), encoded by Spy49_0807 or Spy49_0808 or Spy49_0809 or Spy49_0810 or Spy49_1442 or Spy49_1697c.
- 2 H(+) + CO(2) + 2 reduced ferredoxin + succinyl-CoA(5-) <-> CoA + 2 oxidized ferredoxin + 2-oxoglutarate in the intracellular. 2-oxoglutarate:ferredoxin oxidoreductase (decarboxylating) (EC 1.2.7.3), encoded by Spy49_0810.
- 2 H(+) + 2-oxoglutarate + Thiamine diphosphate <-> CO(2) + 3-Carboxy-1-hydroxypropyl-ThPP in the intracellular. R00621 (EC 1.2.4.2), encoded by Spy49_0810.
- [Dihydrolipoyllysine-residue succinyltransferase] S-succinyldihydrolipoyllysine + Thiamine diphosphate <-> 3-Carboxy-1-hydroxypropyl-ThPP + Enzyme N6-(lipoyl)lysine in the intracellular. R03316 (EC 1.2.4.2), encoded by Spy49_0810.
- H(+) + NADH(2-) + Enzyme N6-(lipoyl)lysine <-> dihydrolipoylprotein + NAD(+) in the intracellular. enzyme N6-(dihydrolipoyl)lysine:NAD+ oxidoreductase (EC 1.8.1.4), encoded by Spy49_0810 or Spy49_0807 or Spy49_0808 or Spy49_0809.
- dihydrolipoylprotein + succinyl-CoA(5-) <-> CoA + [Dihydrolipoyllysine-residue succinyltransferase] S-succinyldihydrolipoyllysine in the intracellular. succinyl-CoA:enzyme N6-(dihydrolipoyl)lysine S-succinyltransferase (EC 2.3.1.61), encoded by Spy49_0810.
- H(+) + NADH(2-) + oxaloacetate <-> NAD(+) + (S)-malate in the intracellular. (S)-malate:NAD+ oxidoreductase (EC 1.1.1.299, 1.1.1.37, 1.1.1.38), no gene assigned.
- H2O + fumarate(2-) <-> (S)-malate in the intracellular. (S)-malate hydro-lyase (fumarate-forming) (EC 4.2.1.2), no gene assigned.
- CO(2) + ADP + phosphoenolpyruvate <-> ATP + oxaloacetate in the intracellular. ATP:oxaloacetate carboxy-lyase (transphosphorylating;phosphoenolpyruvate-forming) (EC 4.1.1.49), encoded by Spy49_0513.
- H(+) + oxaloacetate + GTP <-> CO(2) + GDP(2-) + phosphoenolpyruvate in the intracellular. GTP:oxaloacetate carboxy-lyase (adding GTP;phosphoenolpyruvate-forming) (EC 4.1.1.32), encoded by Spy49_0513.
- H(+) + CO(2) + phosphoenolpyruvate + IDP <-> ITP(3-) + oxaloacetate in the intracellular. ITP:oxaloacetate carboxy-lyase (adding ITP; phosphoenolpyruvate-forming) (EC 4.1.1.32, 4.1.1.49), encoded by Spy49_0513.
- pyruvate + ATP + bicarbonate <-> H(+) + oxaloacetate + ADP + phosphate in the intracellular. Pyruvate:carbon-dioxide ligase (ADP-forming) (EC 6.4.1.1), encoded by Spy49_0923 or Spy49_0926 or Spy49_0933 or Spy49_0939.

Genes: Spy49_0807, Spy49_0808, Spy49_0809, Spy49_0810, Spy49_1442, Spy49_1697c, Spy49_0513, Spy49_0923, Spy49_0926, Spy49_0933, Spy49_0939, Spy49_0934, Spy49_0936, Spy49_0937